One subsystem of 1882761.0 (lanl/friendlyNets), a genome-scale metabolic model of Bacillus sp. OK048: 3 reactions and 7 genes.
The model file names no subsystems; reactions are grouped by the subsystem or pathway that their identifiers have in BiGG, VMH, KEGG or MetaCyc, so a group may be only a fragment of its pathway.

- NAD + (R)-3-Hydroxybutanoate ⇌ NADH + H+ + Acetoacetate in the cytosol. (R)-3-Hydroxybutanoate:NAD+ oxidoreductase (EC 1.1.1.30), encoded by SDN25102.1.
- Succinyl-CoA + Acetoacetate ⇌ Succinate + Acetoacetyl-CoA in the cytosol. succinyl-CoA:acetoacetate CoA-transferase (EC 2.8.3.5), encoded by SDM48417.1 or SDM48449.1 or SDM34891.1 or SDN25008.1.
- HMG-CoA ⇌ Acetyl-CoA + Acetoacetate in the cytosol. (S)-3-hydroxy-3-methylglutaryl-CoA acetoacetate-lyase (acetyl-CoA-forming) (EC 4.1.3.4), encoded by SDM48516.1 or SDL96543.1.

Subsystem: Synthesis and degradation of ketone bodies